One subsystem of Path2Models BMID000000141605, a genome-scale metabolic model of Fervidobacterium nodosum (strain ATCC 35602 / DSM 5306 / Rt17-B1): 13 reactions and 15 genes.
The model assigns no subsystems; reactions are grouped by the KEGG pathway of their KEGG reaction, so a group may be only a fragment of its pathway. Arrows are two-way because the pipeline did not curate directions.

1. sn-Glycero-3-phosphoethanolamine glycerophosphohydrolase, EC 3.1.4.2, 3.1.4.46
   H2O + sn-glycero-3-phosphoethanolamine zwitterion ⇌ H(+) + ethanolamine + sn-glycerol 3-phosphate(2-)  (intracellular)
   Genes: Fnod_0617

2. acyl-CoA:sn-glycerol-3-phosphate 1-O-acyltransferase, EC 2.3.1.15
   CoA + 1-acyl-sn-glycerol 3-phosphate ⇌ acyl-CoA + sn-glycerol 3-phosphate(2-)  (intracellular)
   Genes: Fnod_0837 or Fnod_0924 or MetaCyc_GC5M_859_MONOMER

3. acyl-CoA:1-acyl-sn-glycerol-3-phosphate 2-O-acyltransferase, EC 2.3.1.51
   a 1,2-diacylglycerol-3-phosphate + CoA ⇌ 1-acyl-sn-glycerol 3-phosphate + acyl-CoA  (intracellular)
   Genes: Fnod_0928 or MetaCyc_GC5M_960_MONOMER

4. sn-Glycerol-3-phosphate:NAD+ 2-oxidoreductase, EC 1.1.1.261, 1.1.1.8, 1.1.1.94
   H(+) + NADH(2-) + glycerone phosphate ⇌ sn-glycerol 3-phosphate(2-) + NAD(+)  (intracellular)
   Genes: Fnod_1014

5. sn-Glycerol-3-phosphate:NADP+ 2-oxidoreductase, EC 1.1.1.261, 1.1.1.94
   H(+) + NADPH + glycerone phosphate ⇌ NADP(+) + sn-glycerol 3-phosphate(2-)  (intracellular)
   Genes: Fnod_1014 or MetaCyc_GC5M_1048_MONOMER

6. sn-Glycerol-3-phosphate:(acceptor) 2-oxidoreductase, EC 1.1.5.3, 1.1.99.5
   H(+) + sn-glycerol 3-phosphate(2-) + FAD ⇌ H(+) + FADH2 + glycerone phosphate  (intracellular)
   Genes: Fnod_0697

7. sn-Glycero-3-phosphocholine glycerophosphohydrolase, EC 3.1.4.2, 3.1.4.46
   H2O + L-alpha-glycerophosphocholine ⇌ H(+) + sn-glycerol 3-phosphate(2-) + choline  (intracellular)
   Genes: Fnod_0617

8. CDP-diacylglycerol:sn-glycerol-3-phosphate 3-phosphatidyltransferase, EC 2.7.8.5
   H(+) + CMP + 3-(3-sn-phosphatidyl)-sn-glycerol 1-phosphate ⇌ a CDP-diacylglycerol + sn-glycerol 3-phosphate(2-)  (intracellular)
   Genes: Fnod_1289 or MetaCyc_GC5M_1340_MONOMER

9. CTP:phosphatidate cytidyltransferase, EC 2.7.7.41
   H(+) + diphosphate(3-) + a CDP-diacylglycerol ⇌ H(+) + a 1,2-diacylglycerol-3-phosphate + CTP(3-)  (intracellular)
   Genes: Fnod_1500 or MetaCyc_GC5M_1552_MONOMER

10. ATP:1,2-diacylglycerol 3-phosphotransferase, EC 2.7.1.107
   H(+) + a 1,2-diacylglycerol-3-phosphate + ADP ⇌ ATP + 1,2-diacyl-sn-glycerol  (intracellular)
   Genes: Fnod_0045 or MetaCyc_GC5M_47_MONOMER

11. 1,2-diacyl-sn-glycerol 3-phosphate phosphohydrolase, EC 3.1.3.4, 3.1.3.81
   1,2-diacyl-sn-glycerol + phosphate ⇌ a 1,2-diacylglycerol-3-phosphate + H2O  (intracellular)
   Genes: Fnod_0045

12. CTP:1,2-diacyl-sn-glycerol 3-phosphotransferase, EC 2.7.1.174
   H(+) + a 1,2-diacylglycerol-3-phosphate + CDP ⇌ 1,2-diacyl-sn-glycerol + CTP(3-)  (intracellular)
   Genes: Fnod_0045

13. Phosphatidylglycerophosphate phosphohydrolase, EC 3.1.3.27
   H2O + 3-(3-sn-phosphatidyl)-sn-glycerol 1-phosphate ⇌ sn-glycerol 3-phosphate(2-) + phosphate  (intracellular)

Genes: Fnod_0928, MetaCyc_GC5M_960_MONOMER, Fnod_0837, Fnod_0924, MetaCyc_GC5M_859_MONOMER, Fnod_0045, MetaCyc_GC5M_47_MONOMER, Fnod_0617, Fnod_1014, MetaCyc_GC5M_1048_MONOMER, Fnod_0697, Fnod_1500, MetaCyc_GC5M_1552_MONOMER, Fnod_1289, MetaCyc_GC5M_1340_MONOMER

Subsystem: Glycerophospholipid metabolism